P3_D2 (Mvgnu/glyclact): Methionine Metabolism
Organism: an organism or community that the file does not name
16 reactions and 17 genes.
The model file names no subsystems; reactions are grouped by the subsystem or pathway that their identifiers have in BiGG, VMH, KEGG or MetaCyc, so a group may be only a fragment of its pathway.

1. Homoserine O trans acetylase, EC 2.3.1.31
   Acetyl-CoA + L-Homoserine => O Acetyl L homoserine + CoA  (cytosol)
   Genes: HCFLCFEL_02190 or HCFLCFEL_02756

2. O acetylhomoserine  thiol  lyase, EC 2.5.1.49
   O Acetyl L homoserine + Hydrogen sulfide => Acetate + H+ + L-Homocysteine  (cytosol)
   Genes: HCFLCFEL_02190 or HCFLCFEL_02754

3. Cystathionine beta synthase, EC 4.2.1.22
   L-Homocysteine + L-Serine => L-Cystathionine + H2O  (cytosol)
   Genes: HCFLCFEL_01932

4. Cystathionine g lyase, EC 4.4.1.1
   L-Cystathionine + H2O => 2-Oxobutanoate + L-Cysteine + Ammonium  (cytosol)
   Genes: HCFLCFEL_00606

5. O-succinylhomoserine lyase (L-cysteine), EC 2.5.1.48
   L-Cysteine + O-Succinyl-L-homoserine => L-Cystathionine + H+ + Succinate  (cytosol)
   Genes: HCFLCFEL_00606 or HCFLCFEL_01933 or HCFLCFEL_02190

6. Cystathionine b-lyase, EC 4.4.1.8
   L-Cystathionine + H2O => L-Homocysteine + Ammonium + Pyruvate  (cytosol)
   Genes: HCFLCFEL_00294 or HCFLCFEL_00606 or HCFLCFEL_02360

7. Homocysteine S-methyltransferase, EC 2.1.1.10
   S-Adenosyl-L-methionine + L-Homocysteine => S-Adenosyl-L-homocysteine + H+ + L-Methionine  (cytosol)
   Genes: HCFLCFEL_02146

8. S-adenosylhomocysteine nucleosidase, EC 3.2.2.9
   S-Adenosyl-L-homocysteine + H2O => Adenine + S-Ribosyl-L-homocysteine  (cytosol)
   Genes: HCFLCFEL_01303

9. Cytosine 5 methyltransferase, EC 2.1.1.37
   S-Adenosyl-L-methionine + Cytosine <=> 5-Methylcytosine + S-Adenosyl-L-homocysteine + H+  (cytosol)

10. Methionine adenosyltransferase, EC 2.5.1.6
   ATP + H2O + L-Methionine => S-Adenosyl-L-methionine + Phosphate + Diphosphate  (cytosol)
   Genes: HCFLCFEL_00835

11. Methionine g lyase, EC 4.4.1.11
   H2O + L-Methionine => 2-Oxobutanoate + Methanethiol + Ammonium  (cytosol)
   Genes: HCFLCFEL_00606

12. Methionine synthase, EC 2.1.1.13
   5-Methyltetrahydrofolate + L-Homocysteine => H+ + L-Methionine + 5,6,7,8-Tetrahydrofolate  (cytosol)
   Genes: HCFLCFEL_01299

13. O-succinylhomoserine lyase (H2S), EC 2.5.1.-, 2.5.1.48
   Hydrogen sulfide + O-Succinyl-L-homoserine <=> H+ + L-Homocysteine + Succinate  (cytosol)
   Genes: HCFLCFEL_02190

14. L-methionine-S-oxide reductase, EC 1.8.4.13, 1.8.4.14
   L-Methionine Sulfoxide + Reduced thioredoxin => H2O + L-Methionine + Oxidized thioredoxin  (cytosol)
   Genes: HCFLCFEL_00508 or HCFLCFEL_00585 or HCFLCFEL_00586 or HCFLCFEL_00984

15. L-methionine-R-sulfoxide reductase, EC 1.8.4.14
   L-methionine-R-sulfoxide + Reduced thioredoxin => H2O + L-Methionine + Oxidized thioredoxin  (cytosol)
   Genes: HCFLCFEL_00508 or HCFLCFEL_00585 or HCFLCFEL_00984 or HCFLCFEL_02075 or (HCFLCFEL_00508 and HCFLCFEL_02075)

16. O succinylhomoserine lyase  elimination   reversible, EC 2.5.1.48, 4.2.99.9
   H2O + O-Succinyl-L-homoserine => 2-Oxobutanoate + H+ + Ammonium + Succinate  (cytosol)
   Genes: HCFLCFEL_01933